One subsystem of AGORA2 Acinetobacter baumannii AB TG27339, a genome-scale metabolic model of Acinetobacter baumannii AB TG27339, version 2.01: 3 reactions and 2 genes.

1. Guanine Phosphoribosyltransferase, EC 2.4.2.22, 2.4.2.7, 2.4.2.8
   Guanine + 5-Phospho-alpha-D-ribose 1-diphosphate => GMP + Diphosphate  (cytosol)
   Genes: B784_RS0100970
   Rhea 25427; KEGG R01229; MetaNetX MNXR100409

2. Hypoxanthine Phosphoribosyltransferase (Hypoxanthine), EC 2.4.2.8
   Hypoxanthine + 5-Phospho-alpha-D-ribose 1-diphosphate => IMP + Diphosphate  (cytosol)
   Genes: B784_RS0100970
   Rhea 17976; KEGG R01132; MetaNetX MNXR100752

3. uracil phosphoribosyltransferase, EC 2.4.2.9
   5-Phospho-alpha-D-ribose 1-diphosphate + uracil => Diphosphate + UMP  (cytosol)
   Genes: B784_RS0112940 and unknown gene
   KEGG R00966; MetaNetX MNXR105142

Genes: B784_RS0100970, B784_RS0112940

Subsystem: Nucleotide salvage pathway